A KEGG organism pathway
Organism: Chlamydia trachomatis L2/434/Bu(i) (Prokaryotes > Bacteria > Chlamydiota > Chlamydia)
Projected from a reference pathway through KEGG orthologs, so not all of it need apply to this organism.
Only part of this genome's gene assignments is listed here.

## Genes
- CTLINITIAL_00680: phospho-N-acetylmuramoyl-pentapeptide-transferase [K01000; EC 2.7.8.13]
- CTLINITIAL_00705: D-alanyl-alanine synthetase [K01921; EC 6.3.2.4]
- CTLINITIAL_00675: muramoyl-DAP ligase [K01929; EC 6.3.2.10]
- CTLINITIAL_00700: UDP-diphospho-muramoylpentapeptide beta-N-acetylglucosaminyltransferase [K02563; EC 2.4.1.227]

The pathway described above: Vancomycin resistance - Chlamydia trachomatis L2/434/Bu(i)
KEGG pathway ctli01502
Class: Human Diseases > Drug resistance: antimicrobial
